One subsystem of AGORA2 Mycobacterium abscessus M159, a genome-scale metabolic model of Mycobacterium abscessus M159, version 2.01: 11 reactions and 10 genes.
Reactions are grouped by the subsystem they have in other AGORA2 strains.

1. acyl-carrier protein synthase, EC 2.7.8.7
   apoprotein + Coenzyme A → acyl carrier protein + proton + adenosine 3,5-bismonophosphate(4-)  (cytoplasm)
   Genes: UUI_RS0102065
   MetaNetX MNXR81542

2. 3-methyl-2-oxobutanoate hydroxymethyltransferase, EC 2.1.2.11
   3-methyl-2-oxobutanoate + Water + 5,10-Methylenetetrahydrofolate → 2-Dehydropantoate + 5,6,7,8-Tetrahydrofolate  (cytoplasm)
   Genes: 1162285.3.2245.peg
   MetaNetX MNXR3626

3. 2-dehydropantoate 2-reductase, EC 1.1.1.169
   2-Dehydropantoate + proton + Nicotinamide adenine dinucleotide phosphate - reduced → Nicotinamide adenine dinucleotide phosphate + (R)-Pantoate  (cytoplasm)
   Genes: 1162285.3.1825.peg

4. pantothenate synthase, EC 6.3.2.1
   beta-alanine + ATP + (R)-Pantoate → AMP + proton + (R)-Pantothenate + Diphosphate  (cytoplasm)
   Genes: 1162285.3.1206.peg
   MetaNetX MNXR4088

5. Pantothenate Kinase, EC 2.7.1.33
   ATP + (R)-Pantothenate → D-4-Phosphopantothenate + ADP + proton  (cytoplasm)
   Genes: 1162285.3.1208_9.peg or 1162285.3.138_7.peg
   Rhea 16376; KEGG R03018; MetaNetX MNXR103050

6. Phosphopantothenate-Cysteine Ligase, EC 6.3.2.-, 6.3.2.5
   D-4-Phosphopantothenate + ATP + L-cysteine → N-((R)-4-Phosphopantothenoyl)-L-cysteine + AMP + proton + Diphosphate  (cytoplasm)
   Genes: UUI_RS0108735
   Rhea 25159; KEGG R04230; MetaNetX MNXR103120

7. Phosphopantothenoylcysteine Decarboxylase, EC 4.1.1.36
   N-((R)-4-Phosphopantothenoyl)-L-cysteine + proton → Carbon dioxide + Pantetheine 4-phosphate  (cytoplasm)
   Genes: 1162285.3.1737.peg
   Rhea 16796; KEGG R03269; MetaNetX MNXR103098

8. Phosphopantetheine Adenylyltransferase (Ec 2.7.7.3)
   ATP + proton + Pantetheine 4-phosphate → Dephospho-CoA + Diphosphate  (cytoplasm)
   Genes: 1162285.3.4234_15.peg
   MetaNetX MNXR4514

9. Dephospho Coenzyme A Kinase, EC 2.7.1.24
   ATP + Dephospho-CoA → ADP + Coenzyme A + proton  (cytoplasm)
   Genes: 1162285.3.3447_12.peg
   Rhea 18248; KEGG R00130; MetaNetX MNXR97762

10. ATP:Pantothenate 4-Phosphotransferase, EC 2.7.1.33
   ATP + pantetheine ⇌ ADP + proton + Pantetheine 4-phosphate  (cytoplasm)
   Genes: 1162285.3.1208_9.peg or 1162285.3.138_7.peg
   MetaNetX MNXR5843

11. (R)-4-Phosphopantothenate:L-Cysteine Ligase Ec:6.3.2.5
   D-4-Phosphopantothenate + CTP + L-cysteine → N-((R)-4-Phosphopantothenoyl)-L-cysteine + CMP + proton + Diphosphate  (cytoplasm)
   Genes: 1162285.3.1737.peg
   MetaNetX MNXR4400

Subsystem: CoA synthesis